# Metabolic pathways - Epargyreus clarus (part 5 of 7)
KEGG pathway eclr01100
Organism: Epargyreus clarus (Eukaryotes > Animals > Insects > Lepidoptera)
Derived from the reference map by orthology, which does not show that the pathway is active here.
Only part of this genome's gene assignments is listed here.

Further reactions
Pyruvate <=> L-Cysteine. L-Cysteine + H2O <=> Hydrogen sulfide + Pyruvate + Ammonia (R00782, EC 4.4.1.13). Catalysed by kynurenine---oxoglutarate transaminase / cysteine-S-conjugate beta-lyase / glutamine---phenylpyruvate transaminase: Kyat.
L-Cystine <=> Thiocysteine. L-Cystine + H2O <=> Pyruvate + Ammonia + Thiocysteine (R02408, EC 4.4.1.13). Catalysed by kynurenine---oxoglutarate transaminase / cysteine-S-conjugate beta-lyase / glutamine---phenylpyruvate transaminase: Kyat.
L-Cysteate <=> 3-Sulfopyruvate. L-Cysteate + 2-Oxoglutarate <=> 3-Sulfopyruvate + L-Glutamate (R02433, EC 2.6.1.1). Catalysed by aspartate aminotransferase, mitochondrial: Got2.
3-Sulfinylpyruvate <=> 3-Sulfino-L-alanine. 3-Sulfino-L-alanine + 2-Oxoglutarate <=> 3-Sulfinylpyruvate + L-Glutamate (R02619, EC 2.6.1.1). Catalysed by aspartate aminotransferase, mitochondrial: Got2.
L-Cysteine + [Enzyme]-cysteine <=> [Enzyme]-S-sulfanylcysteine. [Enzyme]-cysteine + L-Cysteine <=> [Enzyme]-S-sulfanylcysteine + L-Alanine (R07460, EC 2.8.1.7). Catalysed by cysteine desulfurase: Nfs1 (140747949).
3-Sulfino-L-alanine <=> Hypotaurine. 3-Sulfino-L-alanine <=> Hypotaurine + CO2 (R02466, EC 4.1.1.15). Catalysed by glutamate decarboxylase: Gad1.
Taurine <=> L-Cysteate. L-Cysteate <=> Taurine + CO2 (R01682, EC 4.1.1.15). Catalysed by glutamate decarboxylase: Gad1.
Mercaptopyruvate <=> L-Cysteine. L-Cysteine + 2-Oxoglutarate <=> Mercaptopyruvate + Glutamate (R00896, EC 2.6.1.1). Catalysed by aspartate aminotransferase, mitochondrial: Got2.
2-Oxoglutarate <=> Succinyl-CoA. 2-Oxoglutarate + CoA + NAD+ <=> Succinyl-CoA + CO2 + NADH + H+ (R08549, EC 1.2.1.105). Catalysed by 2-oxoglutarate dehydrogenase E1 component: Nc73EF, 140753498; dihydrolipoyl dehydrogenase: DLDH.
D-Glutamate <=> D-Glutamine. D-Glutamine + H2O <=> D-Glutamate + Ammonia (R01579, EC 3.5.1.2). Catalysed by glutaminase: GLS.
2-Methylpropanoyl-CoA <=> 2-Methylprop-2-enoyl-CoA. 2-Methylpropanoyl-CoA + Acceptor <=> 2-Methylprop-2-enoyl-CoA + Reduced acceptor (R02661, EC 1.3.8.1, 1.3.8.5, 1.3.8.7). Catalysed by butyryl-CoA dehydrogenase: Arc42; acyl-CoA dehydrogenase: Mcad; short-chain 2-methylacyl-CoA dehydrogenase: Acade.
2-Methylprop-2-enoyl-CoA <=> (S)-3-Hydroxyisobutyryl-CoA. 2-Methylprop-2-enoyl-CoA + H2O <=> (S)-3-Hydroxyisobutyryl-CoA (R04224, EC 4.2.1.17). Catalysed by enoyl-CoA hydratase: Echs1; enoyl-CoA hydratase / long-chain 3-hydroxyacyl-CoA dehydrogenase: Mtpalpha.
(S)-3-Hydroxyisobutyryl-CoA <=> (S)-3-Hydroxyisobutyrate. (S)-3-Hydroxyisobutyryl-CoA + H2O <=> CoA + (S)-3-Hydroxyisobutyrate (R05064, EC 3.1.2.4). Catalysed by 3-hydroxyisobutyryl-CoA hydrolase: Hibch.
(S)-3-Hydroxyisobutyrate <=> (S)-Methylmalonate semialdehyde. (S)-3-Hydroxyisobutyrate + NAD+ <=> (S)-Methylmalonate semialdehyde + NADH + H+ (R05066, EC 1.1.1.31). Catalysed by 3-hydroxyisobutyrate/3-hydroxypropionate dehydrogenase: hibadh.
(S)-Methylmalonate semialdehyde <=> Propanoyl-CoA. (S)-Methylmalonate semialdehyde + CoA + NAD+ <=> Propanoyl-CoA + CO2 + NADH + H+ (R00935, EC 1.2.1.27). Catalysed by malonate-semialdehyde dehydrogenase (acetylating) / methylmalonate-semialdehyde dehydrogenase: 140742223.
(S)-Methylmalonate semialdehyde <=> Methylmalonate. (S)-Methylmalonate semialdehyde + NAD+ + H2O <=> Methylmalonate + NADH + H+ (R03869, EC 1.2.1.3). Catalysed by aldehyde dehydrogenase family 7 member A1: Aldh7A1.
(S)-Methylmalonate semialdehyde <=> L-3-Aminoisobutanoate. L-3-Aminoisobutanoate + 2-Oxoglutarate <=> (S)-Methylmalonate semialdehyde + L-Glutamate (R04188, EC 2.6.1.22). Catalysed by 4-aminobutyrate aminotransferase / (S)-3-amino-2-methylpropionate transaminase: Gabat.
2-Methylpropanoyl-CoA <=> [Dihydrolipoyllysine-residue (2-methylpropanoyl)transferase] S-(2-methylpropanoyl)dihydrolipoyllysine. 2-Methylpropanoyl-CoA + Enzyme N6-(dihydrolipoyl)lysine <=> CoA + [Dihydrolipoyllysine-residue (2-methylpropanoyl)transferase] S-(2-methylpropanoyl)dihydrolipoyllysine (R02662, EC 2.3.1.168). Catalysed by 2-oxoisovalerate dehydrogenase E2 component (dihydrolipoyl transacylase): Dbct.
(9Z,12Z,15Z)-Octadecatrienoic acid <=> Phosphatidylcholine. Phosphatidylcholine + H2O <=> 1-Acyl-sn-glycero-3-phosphocholine + (9Z,12Z,15Z)-Octadecatrienoic acid (R07859, EC 3.1.1.4). Catalysed by phospholipase B1, membrane-associated: 140750235; calcium-independent phospholipase A2: iPLA2-VIA (140756127).
Phosphatidylcholine <=> Phosphatidate. Phosphatidylcholine + H2O <=> Phosphatidate + Choline (R01310, EC 3.1.4.4). Catalysed by phospholipase D1/2: Pld (140751538); phospholipase D3/4: 140745003.
Phosphatidylcholine <=> Phosphatidylserine. Phosphatidylcholine + L-Serine <=> Phosphatidylserine + Choline (R07377). Catalysed by phosphatidylserine synthase 1: l(3)77CDf (140747785).
Phenylpyruvate <=> 2-Hydroxy-3-phenylpropenoate (R01378, EC 5.3.2.1). Catalysed by phenylpyruvate tautomerase: 140743508.
L-Phenylalanine <=> Phenethylamine. L-Phenylalanine <=> Phenethylamine + CO2 (R00699, EC 4.1.1.28). Catalysed by aromatic-L-amino-acid/L-tryptophan decarboxylase: 140747946.
L-Tyrosine + 3,4-Dihydroxy-L-phenylalanine <=> Dopaquinone. 3,4-Dihydroxy-L-phenylalanine + L-Tyrosine + Oxygen <=> Dopaquinone + 3,4-Dihydroxy-L-phenylalanine + H2O (R02078, EC 1.14.18.1). Catalysed by tyrosinase: PPO1.
3-(4-Hydroxyphenyl)pyruvate <=> 2-Hydroxy-3-(4-hydroxyphenyl)propenoate (R03342, EC 5.3.2.1). Catalysed by phenylpyruvate tautomerase: 140743508.
Caffeate <=> Caffeoyl-CoA. ATP + Caffeate + CoA <=> AMP + Diphosphate + Caffeoyl-CoA (R01943, EC 6.2.1.12). Catalysed by 4-coumarate--CoA ligase: 140743373.
Ferulate <=> Feruloyl-CoA. ATP + Ferulate + CoA <=> AMP + Diphosphate + Feruloyl-CoA (R02194, EC 6.2.1.12). Catalysed by 4-coumarate--CoA ligase: 140743373.
Sinapate <=> Sinapoyl-CoA. ATP + Sinapate + CoA <=> AMP + Diphosphate + Sinapoyl-CoA (R02221, EC 6.2.1.12). Catalysed by 4-coumarate--CoA ligase: 140743373.
5-Hydroxyferulic acid <=> 5-Hydroxyferuloyl-CoA. 5-Hydroxyferulic acid + CoA + ATP <=> 5-Hydroxyferuloyl-CoA + AMP + Diphosphate (R06583, EC 6.2.1.12). Catalysed by 4-coumarate--CoA ligase: 140743373.
4-Coumaryl alcohol <=> p-Hydroxyphenyl lignin (R04007, EC 1.11.1.7). Catalysed by peroxiredoxin 6: Prx6a (140743632).
Coniferyl alcohol <=> Guaiacyl lignin (R02596, EC 1.11.1.7). Catalysed by peroxiredoxin 6: Prx6a.
Sinapyl alcohol <=> Syringyl lignin (R03919, EC 1.11.1.7). Catalysed by peroxiredoxin 6: Prx6a.
D-Ribulose 5-phosphate <=> D-Ribulose. ATP + D-Ribulose <=> ADP + D-Ribulose 5-phosphate (R01526, EC 2.7.1.47). Catalysed by D-ribulokinase: 140753211.
GMP <=> GDP. GDP + H2O <=> GMP + Orthophosphate (R00328, EC 3.6.1.6). Catalysed by ectonucleoside triphosphate diphosphohydrolase 5/6: NTPase (140746400); soluble calcium-activated nucleotidase 1: 140744211.
Guanosine 3'-diphosphate 5'-triphosphate <=> Guanosine 3',5'-bis(diphosphate). Guanosine 3'-diphosphate 5'-triphosphate + H2O <=> Guanosine 3',5'-bis(diphosphate) + Orthophosphate (R03409, EC 3.6.1.11). Catalysed by exopolyphosphatase: pn (140755381).
GTP <=> 3',5'-Cyclic GMP. GTP <=> 3',5'-Cyclic GMP + Diphosphate (R00434, EC 4.6.1.1, 4.6.1.2). Catalysed by adenylate cyclase: 140754379; adenylate cyclase 1: rut (140753186); adenylate cyclase 2: Ac76E (140756121); adenylate cyclase 3: Ac3 (140748154); adenylate cyclase 5: 140743786; adenylate cyclase 8: Ac78C (140747205); adenylate cyclase 9: Ac13E (140751462); guanylate cyclase soluble subunit alpha: Gycalpha99B (140754505); guanylate cyclase soluble subunit beta: Gycbeta100B (140754408).
3',5'-Cyclic GMP <=> GMP. 3',5'-Cyclic GMP + H2O <=> GMP (R01234, EC 3.1.4.17, 3.1.4.35). Catalysed by dual 3',5'-cyclic-AMP and -GMP phosphodiesterase 11: Pde11 (140754118); calcium/calmodulin-dependent 3',5'-cyclic nucleotide phosphodiesterase: Pde1c (140748235); retinal rod rhodopsin-sensitive cGMP 3',5'-cyclic phosphodiesterase subunit delta: PrBP (140751979); cGMP-dependent 3',5'-cyclic phosphodiesterase: 140749752.
Xanthosine 5'-phosphate <=> Xanthosine. Xanthosine 5'-phosphate + H2O <=> Xanthosine + Orthophosphate (R02719, EC 3.1.3.5). Catalysed by 5'-nucleotidase: Nt5b, 140756582.
1,7-Dimethylxanthine <=> 1,7-Dimethyluric acid. 1,7-Dimethylxanthine + Oxygen + H2O <=> 1,7-Dimethyluric acid + Hydrogen peroxide (R07977, EC 1.17.3.2). Catalysed by xanthine dehydrogenase/oxidase: Xdh2, 140751027, 140753653, 140757587, 140757597, 140757632.
dGTP <=> dGMP. dGTP + H2O <=> dGMP + Diphosphate (R01855, EC 3.6.1.-). Catalysed by XTP/dITP diphosphohydrolase: 140748380.
Deoxyguanosine <=> dGMP. dGMP + H2O <=> Deoxyguanosine + Orthophosphate (R01968, EC 3.1.3.5, 3.1.3.89). Catalysed by 5'-nucleotidase: Nt5b, 140756582; 5'-deoxynucleotidase: 140751223.
Dihydrofolate <=> Folate. Dihydrofolate + NAD+ <=> Folate + NADH + H+ (R02235, EC 1.5.1.3). Catalysed by dihydrofolate reductase: Dhfr.
Folate <=> Tetrahydrofolate. Tetrahydrofolate + 2 NAD+ <=> Folate + 2 NADH + 2 H+ (R00937, EC 1.5.1.3). Catalysed by dihydrofolate reductase: Dhfr.
Tetrahydrofolate <=> 10-Formyltetrahydrofolate. 10-Formyltetrahydrofolate + NADP+ + H2O <=> Tetrahydrofolate + CO2 + NADPH + H+ (R00941, EC 1.5.1.6). Catalysed by formyltetrahydrofolate dehydrogenase: 140746295.
Folinic acid <=> 5,10-Methenyltetrahydrofolate. ATP + Folinic acid + H+ <=> ADP + Orthophosphate + 5,10-Methenyltetrahydrofolate (R02301, EC 6.3.3.2). Catalysed by 5-formyltetrahydrofolate cyclo-ligase: Mthfs (140752073).
Tetrahydrofolate <=> 10-Formyltetrahydrofolate. L-Methionyl-tRNA + 10-Formyltetrahydrofolate <=> Tetrahydrofolate + N-Formylmethionyl-tRNA (R03940, EC 2.1.2.9). Catalysed by methionyl-tRNA formyltransferase: 140750497.
Tetrahydrofolate <=> 5,10-Methenyltetrahydrofolate. 5'-Phosphoribosylglycinamide + 5,10-Methenyltetrahydrofolate + H2O <=> 5'-Phosphoribosyl-N-formylglycinamide + Tetrahydrofolate (R04326, EC 2.1.2.2). Catalysed by phosphoribosylamine--glycine ligase / phosphoribosylglycinamide formyltransferase / phosphoribosylformylglycinamidine cyclo-ligase: Gart.
Folate <=> Tetrahydrofolate. Tetrahydrofolate + 2 NADP+ <=> Folate + 2 NADPH + 2 H+ (R00940, EC 1.5.1.3). Catalysed by dihydrofolate reductase: Dhfr.
Dihydrofolate <=> Folate. Dihydrofolate + NADP+ <=> Folate + NADPH + H+ (R02236, EC 1.5.1.3). Catalysed by dihydrofolate reductase: Dhfr.
Methanethiol <=> Hydrogen sulfide. Methanethiol + Oxygen + H2O <=> Hydrogen sulfide + Formaldehyde + Hydrogen peroxide (R01851, EC 1.8.3.4). Catalysed by methanethiol oxidase: 140755894.
AMP <=> Adenosine. ATP + Adenosine <=> ADP + AMP (R00185, EC 2.7.1.20). Catalysed by adenosine kinase: Adk2 (140753771).
AMP <=> Adenine. AMP + Diphosphate <=> Adenine + 5-Phospho-alpha-D-ribose 1-diphosphate (R00190, EC 2.4.2.7). Catalysed by adenine phosphoribosyltransferase: Aprt (140755061).
P1,P4-Bis(5'-adenosyl)tetraphosphate <=> ATP. P1,P4-Bis(5'-adenosyl)tetraphosphate + H2O <=> ATP + AMP (R00184, EC 3.6.1.17). Catalysed by bis(5'-nucleosidyl)-tetraphosphatase: Apf (140752343).
ATP <=> 3',5'-Cyclic AMP. ATP <=> 3',5'-Cyclic AMP + Diphosphate (R00089, EC 4.6.1.1). Catalysed by adenylate cyclase: 140754379; adenylate cyclase 1: rut; adenylate cyclase 2: Ac76E; adenylate cyclase 3: Ac3; adenylate cyclase 5: 140743786; adenylate cyclase 8: Ac78C; adenylate cyclase 9: Ac13E.
3',5'-Cyclic AMP <=> AMP. 3',5'-Cyclic AMP + H2O <=> AMP (R00191, EC 3.1.4.17, 3.1.4.53). Catalysed by cAMP-specific phosphodiesterase 4: 140743732, dnc (140751106); dual 3',5'-cyclic-AMP and -GMP phosphodiesterase 11: Pde11; calcium/calmodulin-dependent 3',5'-cyclic nucleotide phosphodiesterase: Pde1c; cGMP-dependent 3',5'-cyclic phosphodiesterase: 140749752; high affinity cAMP-specific and IBMX-insensitive 3',5'-cyclic phosphodiesterase 8: Pde8 (140752069).
dADP <=> dAMP. ATP + dAMP <=> ADP + dADP (R01547, EC 2.7.4.3). Catalysed by adenylate kinase: Ak6.
dAMP <=> Deoxyadenosine. dAMP + H2O <=> Deoxyadenosine + Orthophosphate (R02088, EC 3.1.3.5, 3.1.3.89). Catalysed by 5'-nucleotidase: Nt5b, 140756582; 5'-deoxynucleotidase: 140751223.
Sulfite <=> Sulfate. Sulfite + Oxygen + H2O <=> Sulfate + Hydrogen peroxide (R00533, EC 1.8.3.1). Catalysed by sulfite oxidase: shop (140749429).
Hydrogen sulfide <=> S-Sulfanylglutathione. Hydrogen sulfide + Glutathione + Quinone <=> S-Sulfanylglutathione + Hydroquinone (R11929, EC 1.8.5.8). Catalysed by eukaryotic sulfide quinone oxidoreductase: Sqor (140744116).
S-Sulfanylglutathione <=> Sulfite. S-Sulfanylglutathione + Oxygen + H2O <=> Glutathione + Sulfite (R08678, EC 1.13.11.18). Catalysed by sulfur dioxygenase: 140743219.
1-(5'-Phosphoribosyl)-5-amino-4-imidazolecarboxamide <=> 5-Amino-4-imidazolecarboxyamide. 1-(5'-Phosphoribosyl)-5-amino-4-imidazolecarboxamide + Diphosphate <=> 5-Amino-4-imidazolecarboxyamide + 5-Phospho-alpha-D-ribose 1-diphosphate (R04378, EC 2.4.2.7). Catalysed by adenine phosphoribosyltransferase: Aprt.
IMP <=> GMP. IMP + Ammonia + NADP+ <=> GMP + NADPH + H+ (R01134, EC 1.7.1.7). Catalysed by GMP reductase: 140756405.
3-Methyl-2-oxobutanoic acid <=> [Dihydrolipoyllysine-residue (2-methylpropanoyl)transferase] S-(2-methylpropanoyl)dihydrolipoyllysine. 3-Methyl-2-oxobutanoic acid + Enzyme N6-(lipoyl)lysine <=> [Dihydrolipoyllysine-residue (2-methylpropanoyl)transferase] S-(2-methylpropanoyl)dihydrolipoyllysine + CO2 (R01701, EC 1.2.4.4). Catalysed by 2-oxoisovalerate dehydrogenase E1 component subunit alpha: BckdhA; 2-oxoisovalerate dehydrogenase E1 component subunit beta: BckdhB.
2-Oxobutanoate <=> 2-(alpha-Hydroxypropyl)thiamine diphosphate. 2-Oxobutanoate + Thiamin diphosphate <=> 2-(alpha-Hydroxypropyl)thiamine diphosphate + CO2 (R10996, EC 1.2.4.4). Catalysed by 2-oxoisovalerate dehydrogenase E1 component subunit alpha: BckdhA; 2-oxoisovalerate dehydrogenase E1 component subunit beta: BckdhB.
2-(alpha-Hydroxypropyl)thiamine diphosphate <=> Enzyme N6-(S-propyldihydrolipoyl)lysine. 2-(alpha-Hydroxypropyl)thiamine diphosphate + Enzyme N6-(lipoyl)lysine <=> Enzyme N6-(S-propyldihydrolipoyl)lysine + Thiamin diphosphate (R10997, EC 1.2.4.4). Catalysed by 2-oxoisovalerate dehydrogenase E1 component subunit alpha: BckdhA; 2-oxoisovalerate dehydrogenase E1 component subunit beta: BckdhB.
(S)-3-Methyl-2-oxopentanoic acid <=> [Dihydrolipoyllysine-residue (2-methylpropanoyl)transferase] S-(2-methylbutanoyl)dihydrolipoyllysine. (S)-3-Methyl-2-oxopentanoic acid + Enzyme N6-(lipoyl)lysine <=> [Dihydrolipoyllysine-residue (2-methylpropanoyl)transferase] S-(2-methylbutanoyl)dihydrolipoyllysine + CO2 (R04225, EC 1.2.4.4). Catalysed by 2-oxoisovalerate dehydrogenase E1 component subunit alpha: BckdhA; 2-oxoisovalerate dehydrogenase E1 component subunit beta: BckdhB.
(S)-2-Methylbutanoyl-CoA <=> [Dihydrolipoyllysine-residue (2-methylpropanoyl)transferase] S-(2-methylbutanoyl)dihydrolipoyllysine. (S)-2-Methylbutanoyl-CoA + Enzyme N6-(dihydrolipoyl)lysine <=> CoA + [Dihydrolipoyllysine-residue (2-methylpropanoyl)transferase] S-(2-methylbutanoyl)dihydrolipoyllysine (R03174, EC 2.3.1.168). Catalysed by 2-oxoisovalerate dehydrogenase E2 component (dihydrolipoyl transacylase): Dbct.
D-Fructose <=> D-Fructose 6-phosphate. ATP + D-Fructose <=> ADP + D-Fructose 6-phosphate (R00760, EC 2.7.1.1). Catalysed by hexokinase: Hex-A, 140754804.
D-Fructose 1-phosphate <=> Glycerone phosphate. D-Fructose 1-phosphate <=> Glycerone phosphate + D-Glyceraldehyde (R02568, EC 4.1.2.13). Catalysed by fructose-bisphosphate aldolase, class I: Ald1.
beta-D-Glucose <=> beta-D-Glucose 6-phosphate. ATP + beta-D-Glucose <=> ADP + beta-D-Glucose 6-phosphate (R01600, EC 2.7.1.1). Catalysed by hexokinase: Hex-A, 140754804.
beta-D-Glucose <=> beta-D-Glucose 6-phosphate. beta-D-Glucose + ADP <=> beta-D-Glucose 6-phosphate + AMP (R09086, EC 2.7.1.147). Catalysed by ADP-dependent glucokinase: 140751776.
alpha-D-Glucose 6-phosphate <=> alpha-D-Glucose. alpha-D-Glucose 6-phosphate + H2O <=> alpha-D-Glucose + Orthophosphate (R01788, EC 3.1.3.9). Catalysed by glucose-6-phosphatase: G6P (140748703).
CMP <=> Cytidine. CMP + H2O <=> Cytidine + Orthophosphate (R00511, EC 3.1.3.5). Catalysed by 5'-nucleotidase: Nt5b, 140756582.
Cytidine <=> Uridine. Cytidine + H2O <=> Uridine + Ammonia (R01878, EC 3.5.4.5). Catalysed by cytidine deaminase: 140753870.
Malonate <=> Malonyl-CoA. ATP + Malonate + CoA <=> AMP + Diphosphate + Malonyl-CoA (R12300, EC 6.2.1.76, 6.2.1.-). Catalysed by malonyl-CoA/methylmalonyl-CoA synthetase: Acsf3.
Uracil <=> Pseudouridine 5'-phosphate. Uracil + D-Ribose 5-phosphate <=> Pseudouridine 5'-phosphate + H2O (R01055, EC 4.2.1.70). Catalysed by pseudouridylate synthase / pseudouridine kinase: 140747444.
CMP <=> Cytidine. ATP + Cytidine <=> ADP + CMP (R00513, EC 2.7.1.48). Catalysed by uridine kinase: Uck (140746994), l(2)k01209 (140755806).
CMP <=> Cytidine. UTP + Cytidine <=> UDP + CMP (R00516). Catalysed by uridine kinase: Uck, l(2)k01209.
CMP <=> Cytidine. GTP + Cytidine <=> GDP + CMP (R00517, EC 2.7.1.48). Catalysed by uridine kinase: Uck, l(2)k01209.
CMP <=> Cytidine. dATP + Cytidine <=> dADP + CMP (R01548). Catalysed by uridine kinase: Uck, l(2)k01209.
CMP <=> Cytidine. dGTP + Cytidine <=> dGDP + CMP (R02091). Catalysed by uridine kinase: Uck, l(2)k01209.
CMP <=> Cytidine. dCTP + Cytidine <=> dCDP + CMP (R02371). Catalysed by uridine kinase: Uck, l(2)k01209.
CMP <=> Cytidine. dUTP + Cytidine <=> dUDP + CMP (R02372). Catalysed by uridine kinase: Uck, l(2)k01209.
CDP <=> CMP. ATP + CMP <=> ADP + CDP (R00512, EC 2.7.4.14). Catalysed by UMP-CMP kinase: Dak1.
dUDP <=> dUMP. ATP + dUMP <=> ADP + dUDP (R02098, EC 2.7.4.9). Catalysed by dTMP kinase: 140744498.
D-Proline <=> 1-Pyrroline-2-carboxylate. D-Proline + Oxygen <=> 1-Pyrroline-2-carboxylate + Hydrogen peroxide (R02894, EC 1.4.3.3). Catalysed by D-amino-acid oxidase: Daao2.
L-Serine <=> L-Cysteine. L-Serine + Hydrogen sulfide <=> L-Cysteine + H2O (R00891, EC 4.2.1.22). Catalysed by cystathionine beta-synthase: Cbs.
L-Serine <=> 5,10-Methylenetetrahydromethanopterin. L-Serine + 5,6,7,8-Tetrahydromethanopterin <=> 5,10-Methylenetetrahydromethanopterin + Glycine + H2O (R09099, EC 2.1.2.1). Catalysed by glycine hydroxymethyltransferase: Shmt.
Uroporphyrinogen I <=> Coproporphyrinogen I. Uroporphyrinogen I <=> Coproporphyrinogen I + 4 CO2 (R04972, EC 4.1.1.37). Catalysed by uroporphyrinogen decarboxylase: Urod.
Heme <=> Heme O. Heme + H2O + trans,trans-Farnesyl diphosphate <=> Heme O + Diphosphate (R07411, EC 2.5.1.141). Catalysed by heme o synthase: Cox10 (140753597).
Hydroxyproline <=> L-1-Pyrroline-3-hydroxy-5-carboxylate. Hydroxyproline + NAD+ <=> L-1-Pyrroline-3-hydroxy-5-carboxylate + NADH + H+ (R03291, EC 1.5.1.2). Catalysed by pyrroline-5-carboxylate reductase: P5cr, 140754782.
Hydroxyproline <=> L-1-Pyrroline-3-hydroxy-5-carboxylate. Hydroxyproline + NADP+ <=> L-1-Pyrroline-3-hydroxy-5-carboxylate + NADPH + H+ (R03293, EC 1.5.1.2). Catalysed by pyrroline-5-carboxylate reductase: P5cr, 140754782.
alpha-D-Ribose 1-phosphate <=> D-Ribose 5-phosphate (R01057, EC 5.4.2.2, 5.4.2.7). Catalysed by phosphoglucomutase: Pgm1; phosphoglucomutase / phosphopentomutase: Pgm2a.
UMP <=> Uridine. UMP + H2O <=> Uridine + Orthophosphate (R00963, EC 3.1.3.5). Catalysed by 5'-nucleotidase: Nt5b, 140756582.
UMP <=> Uridine. UTP + Uridine <=> UDP + UMP (R00967). Catalysed by uridine kinase: Uck, l(2)k01209.
UMP <=> Uridine. GTP + Uridine <=> GDP + UMP (R00968, EC 2.7.1.48). Catalysed by uridine kinase: Uck, l(2)k01209.
UMP <=> Uridine. ITP + Uridine <=> IDP + UMP (R00970). Catalysed by uridine kinase: Uck, l(2)k01209.
UMP <=> Uridine. dGTP + Uridine <=> dGDP + UMP (R01880). Catalysed by uridine kinase: Uck, l(2)k01209.
UMP <=> Uridine. dTTP + Uridine <=> dTDP + UMP (R02097). Catalysed by uridine kinase: Uck, l(2)k01209.
UMP <=> Uridine. dCTP + Uridine <=> dCDP + UMP (R02327). Catalysed by uridine kinase: Uck, l(2)k01209.
UMP <=> Uridine. dUTP + Uridine <=> dUDP + UMP (R02332). Catalysed by uridine kinase: Uck, l(2)k01209.
Thiamin diphosphate <=> Thiamin monophosphate. Thiamin diphosphate + H2O <=> Thiamin monophosphate + Orthophosphate (R00615, EC 3.6.1.15). Catalysed by nucleoside-triphosphatase: 140744517.
1-Phosphatidyl-D-myo-inositol <=> Inositol 1-phosphate. 1-Phosphatidyl-D-myo-inositol + H2O <=> Inositol 1-phosphate + 1,2-Diacyl-sn-glycerol (R03332, EC 3.1.4.11). Catalysed by phosphatidylinositol phospholipase C, gamma-1: sl; phosphatidylinositol phospholipase C, beta: Plc21C, norpA; phosphatidylinositol phospholipase C, epsilon: 140752742.
Inositol 1-phosphate <=> myo-Inositol. Inositol 1-phosphate + H2O <=> myo-Inositol + Orthophosphate (R01185, EC 3.1.3.25). Catalysed by myo-inositol-1(or 4)-monophosphatase: 140744555.
myo-Inositol <=> 2,4,6/3,5-Pentahydroxycyclohexanone. myo-Inositol + NAD+ <=> 2,4,6/3,5-Pentahydroxycyclohexanone + NADH + H+ (R01183, EC 1.1.1.18). Catalysed by myo-inositol 2-dehydrogenase / D-chiro-inositol 1-dehydrogenase: 140751992.
myo-Inositol + CDP-diacylglycerol <=> 1-Phosphatidyl-D-myo-inositol. CDP-diacylglycerol + myo-Inositol <=> CMP + 1-Phosphatidyl-D-myo-inositol (R01802, EC 2.7.8.11). Catalysed by CDP-diacylglycerol--inositol 3-phosphatidyltransferase: Pis (140746338).
1-Phosphatidyl-D-myo-inositol <=> 1-Phosphatidyl-1D-myo-inositol 3-phosphate. ATP + 1-Phosphatidyl-D-myo-inositol <=> ADP + 1-Phosphatidyl-1D-myo-inositol 3-phosphate (R03362, EC 2.7.1.137, 2.7.1.154). Catalysed by phosphatidylinositol 3-kinase: Pi3K59F (140748903); phosphatidylinositol-4-phosphate 3-kinase: Pi3K68D (140751549).
1-Phosphatidyl-D-myo-inositol <=> 1-Phosphatidyl-1D-myo-inositol 3-phosphate. 1-Phosphatidyl-1D-myo-inositol 3-phosphate + H2O <=> 1-Phosphatidyl-D-myo-inositol + Orthophosphate (R03363, EC 3.1.3.67). Catalysed by phosphatidylinositol-3,4,5-trisphosphate 3-phosphatase and dual-specificity protein phosphatase PTEN: Pten (140753835).
1-Phosphatidyl-D-myo-inositol <=> 1-Phosphatidyl-1D-myo-inositol 4-phosphate. 1-Phosphatidyl-1D-myo-inositol 4-phosphate + H2O <=> 1-Phosphatidyl-D-myo-inositol + Orthophosphate (R11680, EC 3.1.3.-). Catalysed by phosphatidylinositol 4-phosphatase: Sac1 (140756651); phosphatidylinositol 4-phosphatase: sp3 (140746238).
1-Phosphatidyl-1D-myo-inositol 4-phosphate <=> 1-Phosphatidyl-D-myo-inositol 4,5-bisphosphate. 1-Phosphatidyl-D-myo-inositol 4,5-bisphosphate + H2O <=> 1-Phosphatidyl-1D-myo-inositol 4-phosphate + Orthophosphate (R04404, EC 3.1.3.36). Catalysed by inositol polyphosphate 5-phosphatase INPP5B/F: Ocrl (140747716); inositol polyphosphate 5-phosphatase INPP5E: INPP5E (140744386); synaptojanin: Synj (140749418).
1-Phosphatidyl-1D-myo-inositol 4-phosphate <=> 1-Phosphatidyl-1D-myo-inositol 3,4-bisphosphate. ATP + 1-Phosphatidyl-1D-myo-inositol 4-phosphate <=> ADP + 1-Phosphatidyl-1D-myo-inositol 3,4-bisphosphate (R05795, EC 2.7.1.154). Catalysed by phosphatidylinositol-4-phosphate 3-kinase: Pi3K68D.
(GlcN)1 (Ino(acyl)-P)1 (Man)3 (EtN)1 (P)1 <=> (GlcN)1 (Ino(acyl)-P)1 (Man)4 (EtN)1 (P)1. Dolichyl phosphate D-mannose + G00149 <=> Dolichyl phosphate + G00140 (R07129, EC 2.4.1.-). Catalysed by GPI mannosyltransferase 4: PIG-Z (140750052).
(GlcN)1 (Ino(acyl)-P)1 (Man)4 (EtN)1 (P)1 <=> (GlcN)1 (Ino(acyl)-P)1 (Man)4 (EtN)2 (P)2. Phosphatidylethanolamine + G00140 <=> 1,2-Diacyl-sn-glycerol + G00141 (R05923, EC 2.7.-.-). Catalysed by GPI ethanolamine phosphate transferase 2/3 subunit F: PIG-F.
(GlcN)1 (Ino(acyl)-P)1 (Man)4 (EtN)2 (P)2 <=> (GlcN)1 (Ino(acyl)-P)1 (Man)4 (EtN)3 (P)3. Phosphatidylethanolamine + G00141 <=> 1,2-Diacyl-sn-glycerol + G00151 (R05924, EC 2.7.-.-). Catalysed by GPI ethanolamine phosphate transferase 2/3 subunit F: PIG-F; ethanolamine phosphate transferase 2 subunit G: PIG-G.
L-Homocysteine <=> L-Methionine. S-Methyl-L-methionine + L-Homocysteine <=> 2 L-Methionine (R11063, EC 2.1.1.10). Catalysed by homocysteine S-methyltransferase: 140748135.
Sucrose <=> D-Glucose + D-Fructose. Sucrose + H2O <=> D-Fructose + D-Glucose (R00801, EC 3.2.1.20). Catalysed by lysosomal alpha-glucosidase: 140749217.
alpha,alpha-Trehalose <=> D-Glucose. alpha,alpha-Trehalose + H2O <=> 2 D-Glucose (R00010, EC 3.2.1.28). Catalysed by alpha,alpha-trehalase: Treh-2 (140754646).
UDP-glucose <=> alpha,alpha'-Trehalose 6-phosphate. UDP-glucose + alpha-D-Glucose 6-phosphate <=> UDP + alpha,alpha'-Trehalose 6-phosphate (R02737, EC 2.4.1.15). Catalysed by trehalose 6-phosphate synthase/phosphatase: Tps1 (140749824).
alpha,alpha'-Trehalose 6-phosphate <=> alpha,alpha-Trehalose. alpha,alpha'-Trehalose 6-phosphate + H2O <=> alpha,alpha-Trehalose + Orthophosphate (R02778, EC 3.1.3.12). Catalysed by trehalose 6-phosphate synthase/phosphatase: Tps1.
UDP-glucuronate <=> D-Glucuronate. UDP-glucuronate + H2O <=> UDP + D-Glucuronate (R08615, EC 2.4.1.17). Catalysed by glucuronosyltransferase: Ugt2, UGT47A1, 140743922, UGT44A1, 140745336, 140745733, UGT46A2, UGT41A1, 140753560, 140754965, 140754967, 140754969, 140754972, 140754992, 140754995, 140754996, 140755027, 140755029, 140755030, 140755134, 140755371, 140757131, 140757132.
D-Glucuronolactone <=> D-Glucarate. D-Glucuronolactone + NAD+ + 2 H2O <=> D-Glucarate + NADH + H+ (R02957, EC 1.2.1.3). Catalysed by aldehyde dehydrogenase family 7 member A1: Aldh7A1.
L-Arabitol <=> L-Arabinose. L-Arabitol + NAD+ <=> L-Arabinose + NADH + H+ (R01758, EC 1.1.1.21). Catalysed by aldehyde reductase: 140751245.
L-Arabitol <=> L-Arabinose. L-Arabitol + NADP+ <=> L-Arabinose + NADPH + H+ (R01759, EC 1.1.1.21). Catalysed by aldehyde reductase: 140751245.
(GlcNAc)3 (Man)3 (Asn)1 <=> (GlcNAc)3 (LFuc)1 (Man)3 (Asn)1. GDP-L-fucose + G00014 <=> GDP + G10770 (R09319, EC 2.4.1.68). Catalysed by glycoprotein 6-alpha-L-fucosyltransferase: FucT6.
(GlcNAc)3 (LFuc)1 (Man)3 (Asn)1 <=> (GlcNAc)3 (LFuc)2 (Man)3. GDP-L-fucose + G10770 <=> GDP + G05477 (R11318, EC 2.4.1.214). Catalysed by glycoprotein 3-alpha-L-fucosyltransferase: FucTA (140745209).
(GlcNAc)3 (LFuc)2 (Man)3 <=> (GlcNAc)2 (LFuc)2 (Man)3 (Asn)1. G05477 + H2O <=> G10920 + N-Acetyl-D-glucosamine (R11317, EC 3.2.1.52). Catalysed by beta-hexosaminidase Fdl: 140746081.
(GlcNAc)4 (Man)3 (Xyl)1 (Asn)1 <=> (GlcNAc)4 (LFuc)1 (Man)3 (Xyl)1 (Asn)1. GDP-L-fucose + G00179 <=> GDP + G13056 (R09318, EC 2.4.1.214). Catalysed by glycoprotein 3-alpha-L-fucosyltransferase: FucTA.
Indole-3-acetaldehyde <=> Indole-3-acetate. Indole-3-acetaldehyde + NAD+ + H2O <=> Indole-3-acetate + NADH + H+ (R02678, EC 1.2.1.3). Catalysed by aldehyde dehydrogenase family 7 member A1: Aldh7A1.
L-Formylkynurenine <=> Formylanthranilate. L-Formylkynurenine + H2O <=> Formylanthranilate + L-Alanine (R03936, EC 3.7.1.3). Catalysed by kynureninase: Kynu.
Anthranilate <=> L-Kynurenine. L-Kynurenine + H2O <=> Anthranilate + L-Alanine (R00987, EC 3.7.1.3). Catalysed by kynureninase: Kynu.
L-Kynurenine <=> 4-(2-Aminophenyl)-2,4-dioxobutanoate. L-Kynurenine + 2-Oxoglutarate <=> 4-(2-Aminophenyl)-2,4-dioxobutanoate + L-Glutamate (R01956, EC 2.6.1.7). Catalysed by kynurenine---oxoglutarate transaminase / cysteine-S-conjugate beta-lyase / glutamine---phenylpyruvate transaminase: Kyat; kynurenine/2-aminoadipate aminotransferase: 140755224.
3-Hydroxyanthranilate <=> Cinnavalininate. 2 3-Hydroxyanthranilate + 4 Oxygen <=> Cinnavalininate + 2 Superoxide + 2 Hydrogen peroxide + 2 H+ (R02670, EC 1.11.1.6). Catalysed by catalase: Cat.
Nicotinate D-ribonucleotide <=> Nicotinate. Nicotinate D-ribonucleotide + Diphosphate + ADP + Orthophosphate <=> Nicotinate + 5-Phospho-alpha-D-ribose 1-diphosphate + ATP + H2O + H+ (R01724, EC 6.3.4.21). Catalysed by nicotinate phosphoribosyltransferase: Naprt (140750735).
Nicotinate D-ribonucleotide <=> Nicotinate D-ribonucleoside. Nicotinate D-ribonucleotide + H2O <=> Nicotinate D-ribonucleoside + Orthophosphate (R03346, EC 3.1.3.5). Catalysed by 5'-nucleotidase: Nt5b, 140756582.
Nicotinate D-ribonucleotide <=> Nicotinate D-ribonucleoside. Nicotinate D-ribonucleotide + ADP <=> Nicotinate D-ribonucleoside + ATP (R03347, EC 2.7.1.173). Catalysed by nicotinamide/nicotinate riboside kinase: 140755002.
NAD+ <=> NADP+. ATP + NAD+ <=> ADP + NADP+ (R00104, EC 2.7.1.23). Catalysed by NAD+ kinase: Nadk2 (140748590), 140753852.
NAD+ <=> Nicotinamide. NAD+ + Histone N6-acetyl-L-lysine + H2O <=> Nicotinamide + Histone-L-lysine + O-Acetyl-ADP-ribose + H+ (R10633, EC 2.3.1.286). Catalysed by NAD-dependent protein deacetylase sirtuin 2: Sirt2 (140742928); NAD-dependent protein deacetylase sirtuin 5: 140750472.
NAD+ <=> Nicotinamide. NAD+ + Protein N6-acetyl-L-lysine + H2O <=> Nicotinamide + Protein lysine + O-Acetyl-ADP-ribose + H+ (R10634, EC 2.3.1.286). Catalysed by NAD-dependent protein deacetylase sirtuin 2: Sirt2; NAD-dependent protein deacetylase sirtuin 5: 140750472.
NAD+ <=> NADP+. NADPH + NAD+ + H+ <=> NADP+ + NADH + H+ (R13176, EC 7.1.1.1). Catalysed by proton-translocating NAD(P)+ transhydrogenase: Esyt2 (140747386).
dCDP <=> dCMP. ATP + dCMP <=> ADP + dCDP (R01665, EC 2.7.4.14). Catalysed by UMP-CMP kinase: Dak1.
Links Enzyme N6-(lipoyl)lysine + 4-Methyl-2-oxopentanoate and [Dihydrolipoyllysine-residue (2-methylpropanoyl)transferase] S-(3-methylbutanoyl)dihydrolipoyllysine. 4-Methyl-2-oxopentanoate + Enzyme N6-(lipoyl)lysine <=> [Dihydrolipoyllysine-residue (2-methylpropanoyl)transferase] S-(3-methylbutanoyl)dihydrolipoyllysine + CO2 (R01702, EC 1.2.4.4). Catalysed by 2-oxoisovalerate dehydrogenase E1 component subunit alpha: BckdhA; 2-oxoisovalerate dehydrogenase E1 component subunit beta: BckdhB.
4-Aminobutanoate <=> Homocarnosine. Homocarnosine + H2O <=> 4-Aminobutanoate + L-Histidine (R01992, EC 3.4.13.18). Catalysed by cytosolic nonspecific dipeptidase: Cndp2.
D-Arginine <=> 5-Guanidino-2-oxopentanoate. D-Arginine + H2O + Oxygen <=> 5-Guanidino-2-oxopentanoate + Ammonia + Hydrogen peroxide (R02923, EC 1.4.3.3). Catalysed by D-amino-acid oxidase: Daao2.
